A KEGG organism pathway
Organism: Escherichia coli clone D i14 (Prokaryotes > Bacteria > Enterobacteria > Escherichia)
Genes are placed on KEGG's reference pathway by orthology. The organism may not use every step.

Reactions:
  L-Lysine => N6-Hydroxy-L-lysine. L-Lysine + Oxygen + NADPH + H+ <=> N6-Hydroxy-L-lysine + NADP+ + H2O (R00448, EC 1.14.13.59). Catalysed by lysine N6-hydroxylase: iucD (i14_3317).
  N6-Hydroxy-L-lysine => N6-Acetyl-N6-hydroxy-L-lysine. Acetyl-CoA + N6-Hydroxy-L-lysine <=> CoA + N6-Acetyl-N6-hydroxy-L-lysine (R03168, EC 2.3.1.102). Catalysed by acetyl CoA:N6-hydroxylysine acetyl transferase: iucB (i14_3319).
  N6-Acetyl-N6-hydroxy-L-lysine => N2-Citryl-N6-acetyl-N6-hydroxy-L-lysine. Citrate + N6-Acetyl-N6-hydroxy-L-lysine + ATP <=> N2-Citryl-N6-acetyl-N6-hydroxy-L-lysine + AMP + Diphosphate (R10090, EC 6.3.2.38). Catalysed by N2-citryl-N6-acetyl-N6-hydroxylysine synthase: iucA (i14_3320).
  N2-Citryl-N6-acetyl-N6-hydroxy-L-lysine => Aerobactin. N2-Citryl-N6-acetyl-N6-hydroxy-L-lysine + N6-Acetyl-N6-hydroxy-L-lysine + ATP <=> Aerobactin + AMP + Diphosphate (R10091, EC 6.3.2.39). Catalysed by aerobactin synthase: iucC (i14_3318).

Compounds on the reference map, across all species:
Pyruvate; Acetyl-CoA; L-Glutamate; 2-Oxoglutarate; Oxaloacetate; L-Alanine; L-Lysine; L-Aspartate; L-Serine; L-Ornithine; L-Tryptophan; L-Phenylalanine; L-Tyrosine; Malonyl-CoA; D-Fructose 6-phosphate; Anthranilate; Isopentenyl diphosphate; 3-Phospho-D-glycerate; Chorismate; D-Erythrose 4-phosphate; Geranylgeranyl diphosphate; L-Aspartate 4-semialdehyde; trans,trans-Farnesyl diphosphate; D-Ornithine; O-Phospho-L-serine; N6-Hydroxy-L-lysine; L-2,3-Diaminopropanoate; N6-Acetyl-N6-hydroxy-L-lysine; 2-Amino-4-chloro-4-pentenoic acid; Aerobactin; 3-Amino-4-hydroxybenzoate; N2-Citryl-N6-acetyl-N6-hydroxy-L-lysine; 2-Amino-4,5-dihydroxy-6-oxo-7-(phosphooxy)heptanoate; Grixazone B; Cyclooctat-9-en-7-ol; Dihydromonacolin L acid; 3alpha-Hydroxy-3,5-dihydromonacolin L acid; Monacolin L acid; Monacolin J acid; Dihydromonacolin L-[acyl-carrier protein]; (S)-2-Methylbutanoyl-[acp]; Lovastatin acid; N-[(2S)-2-Amino-2-carboxyethyl]-L-glutamate; (2S)-3-(4-Hydroxyphenyl)-2-isocyanopropanoate; (2E)-3-(4-Hydroxyphenyl)-2-isocyanoprop-2-enoate; Cyclooctat-9-ene-5,7-diol; Cyclooctatin; 2-[(L-Alanin-3-ylcarbamoyl)methyl]-2-hydroxybutanedioate; 2-[(2-Aminoethylcarbamoyl)methyl]-2-hydroxybutanedioate; 2-[(L-Alanin-3-ylcarbamoyl)methyl]-3-(2-aminoethylcarbamoyl)-2-hydroxypropanoate; Staphyloferrin B; N5-Citryl-D-ornithine; Staphyloferrin A; 4-Chloro-L-lysine; L-Propargylglycine; gamma-L-Glutamyl-L-propargylglycine; L-gamma-Glutamyl-(3R)-L-beta-ethynylserine; L-beta-Ethynylserine; Cyclo(L-Trp-L-Phe); N-Methyl-cyclo(L-Trp-L-Phe); (-)-Ditryptophenaline; Fumiquinazoline F; Fumiquinazoline F-indoline-2',3'-diol; Fumiquinazoline A; Fumiquinazoline C; Fumiquinazoline D; Paerucumarin

Name of this pathway: Biosynthesis of various other secondary metabolites - Escherichia coli clone D i14
KEGG pathway elc00997
Class: Metabolism > Biosynthesis of other secondary metabolites

Related pathways:
  Glycolysis / Gluconeogenesis; Citrate cycle (TCA cycle); Alanine, aspartate and glutamate metabolism; Glycine, serine and threonine metabolism; Phenylalanine, tyrosine and tryptophan biosynthesis; Terpenoid backbone biosynthesis
